Aminobenzoate degradation in Brachyspira aalborgi
Subsystem of 29522.32 (emmamglass/ProbioticsAndWomensHealth), a genome-scale metabolic model of Brachyspira aalborgi. It holds 5 reactions and 8 genes.
The model file names no subsystems; reactions are grouped by the subsystem or pathway that their identifiers have in BiGG, VMH, KEGG or MetaCyc, so a group may be only a fragment of its pathway.
The model names genes by KEGG entries, such as phr:C6569_00880. These are probably homologs, not this organism's own genes.

1. vanillin:NAD oxidoreductase (rxn03969_c), EC 1.2.1.67
   Vanillin + H2O + NAD ⇌ Vanillate + NADH + 2 H+  (cytosol)
   Genes: phr:C6569_00880 or pstg:E8M01_18255

2. Acylamide aminohydrolase (rxn03869_c), EC 3.5.1.4
   Benzamide + H2O → NH3 + Benzoate  (cytosol)
   Genes: vei:Veis_0353 or lagg:B0E33_10030

3. Benzoyl phosphate phosphohydrolase (rxn01034_c), EC 3.6.1.7
   Benzoyl phosphate + H2O → Phosphate + H+ + Benzoate  (cytosol)
   Genes: brm:Bmur_2009

4. 4-Hydroxybenzoate Carboxy-Lyase (Phenol-Forming) (rxn00921_c), EC 4.1.1.61
   4-Hydroxybenzoate + H+ → Phenol + CO2  (cytosol)
   Genes: din:Selin_2041

5. 3-hydroxy-5-oxohexanoyl-CoA:acetate CoA-transferase (rxn07623_c), EC 2.8.3.-, 2.8.3.8
   3-Hydroxy-5-oxohexanoate + Acetyl-CoA ⇌ 3-Hydroxy-5-oxohexanoyl-CoA + Acetate  (cytosol)
   Genes: aft:BBF96_12045 or cazo:G3A45_10460

Genes: phr:C6569_00880, pstg:E8M01_18255, vei:Veis_0353, lagg:B0E33_10030, brm:Bmur_2009, din:Selin_2041, aft:BBF96_12045, cazo:G3A45_10460